One subsystem of 936153.3 (emmamglass/PATHGENN), a genome-scale metabolic model of Enterococcus faecalis 62: 15 reactions and 14 genes.
The model file names no subsystems; reactions are grouped by the subsystem or pathway that their identifiers have in BiGG, VMH, KEGG or MetaCyc, so a group may be only a fragment of its pathway.
Identifiers like efl:EF62_0441 are KEGG genes, often of other species, which seem to stand in for this genome's matching genes.

1. Cdp-Me Kinase, EC 2.7.1.148
   4--cytidine5-diphospho-2-C-methyl-D-erythritol + ATP <-> 2-phospho-4--cytidine5-diphospho-2-C-methyl-D-erythritol + ADP + H+  (cytosol)
   Genes: efl:EF62_0441

2. (E)-4-hydroxy-3-methylbut-2-en-1-yl-diphosphate:oxidized ferredoxin, EC 1.17.7.1
   2-C-methyl-D-erythritol2-4-cyclodiphosphate + 2 Reducedferredoxin + 2 H+ <-> 1-Hydroxy-2-methyl-2-butenyl 4-diphosphate + 2 Oxidizedferredoxin + H2O  (cytosol)
   Genes: azz:DEW08_08080

3. (E)-4-hydroxy-3-methylbut-2-en-1-yl diphosphate reductase, EC 1.17.1.2
   NADH + H+ + 1-Hydroxy-2-methyl-2-butenyl 4-diphosphate -> H2O + NAD + DMAPP  (cytosol)
   Genes: sth:STH1670

4. (2E,6E)-farnesyl diphosphate synthetase, EC 2.5.1.1
   DMAPP + Isopentenyldiphosphate -> PPi + H+ + Geranyldiphosphate  (cytosol)
   Genes: efl:EF62_1416

5. (2E,6E)-farnesyl diphosphate synthase, EC 2.5.1.10
   Geranyldiphosphate + Isopentenyldiphosphate -> PPi + H+ + Farnesyldiphosphate  (cytosol)
   Genes: efl:EF62_1416

6. Heppp Synthase, EC 2.5.1.30
   4 Isopentenyldiphosphate + Farnesyldiphosphate -> all-trans-Heptaprenyl diphosphate + 4 PPi + 4 H+  (cytosol)
   Genes: efa:EF3259 or efl:EF62_0314 or sth:STH903 or efl:EF62_2419

7. Trans,Trans-Farnesyl-Diphosphate:Isopentenyl-Diphosphate Farnesyltranstransferase, EC 2.5.1.29
   Isopentenyldiphosphate + Farnesyldiphosphate -> Geranylgeranyl diphosphate + PPi + H+  (cytosol)
   Genes: efl:EF62_1416

8. Isopentenylpyrophosphate Isomerase, EC 5.3.3.2
   Isopentenyldiphosphate <-> DMAPP  (cytosol)
   Genes: efl:EF62_1274

9. (E)-4-hydroxy-3-methylbut-2-en-1-yl diphosphate reductase, EC 1.17.1.2
   NADPH + H+ + 1-Hydroxy-2-methyl-2-butenyl 4-diphosphate -> H2O + NADP + Isopentenyldiphosphate  (cytosol)
   Genes: sth:STH1670

10. Di-Trans,Poly-Cis-Decaprenyl-Diphosphate:Isopentenyl-Diphosphate, EC 2.5.1.31
   trans,trans,cis-Geranylgeranyl diphosphate + 7 Isopentenyldiphosphate -> 7 PPi + 7 H+ + Bactoprenyl diphosphate  (cytosol)
   Genes: efl:EF62_2704

11. 2-C-methyl-D-erythritol 2,4-cyclodiphosphate synthase, EC 4.6.1.12
   CMP + 2-C-methyl-D-erythritol2-4-cyclodiphosphate -> 2-phospho-4--cytidine5-diphospho-2-C-methyl-D-erythritol  (cytosol)
   Genes: efl:EF62_0432

12. Hydroxymethylglutaryl-Coa Reductase, EC 1.1.1.88
   Mevalonic acid + 2 NAD + CoA <-> 2 NADH + 2 H+ + HMG-CoA  (cytosol)
   Genes: efl:EF62_1816

13. ATP:(R)-mevalonate 5-phosphotransferase, EC 2.7.1.36
   ATP + Mevalonic acid -> 5-phosphomevalonate + ADP + H+  (cytosol)

14. Atp:(R)-5-Phosphomevalonate Phosphotransferase, EC 2.7.4.2
   5-phosphomevalonate + ATP + H+ <-> ADP + 5-diphosphomevalonate  (cytosol)
   Genes: efa:EF0902

15. Atp:(R)-5-Diphosphomevalonate Carboxy-Lyase (Adding Atp; Isopentenyl-Diphosphate-Forming), EC 4.1.1.33
   5-diphosphomevalonate + ATP -> Isopentenyldiphosphate + ADP + Phosphate + CO2  (cytosol)
   Genes: efl:EF62_1276

Subsystem: Terpenoid backbone biosynthesis